One subsystem of Photobacterium profundum SS9 (ModelSEED/ProjectNotebooks), a genome-scale metabolic model of Photobacterium profundum SS9: 13 reactions and 16 genes.
The model file names no subsystems; reactions are grouped by the subsystem or pathway that their identifiers have in BiGG, VMH, KEGG or MetaCyc, so a group may be only a fragment of its pathway.

- NAD + H2O + Glycolaldehyde <-> NADH + Glycolate + 2 H+ in the cytosol. glycolaldehyde:NAD+ oxidoreductase (EC 1.2.1.21), encoded by GAP.
- NADP + Glycolate <-> NADPH + Glyoxalate + H+ in the cytosol. Glycolate:NADP+ oxidoreductase (EC 1.1.1.26, 1.1.1.79), encoded by GAP.
- Isocitrate <-> Glyoxalate + Succinate in the cytosol. Isocitrate glyoxylate-lyase (EC 4.1.3.1), encoded by peg_2962.
- 4-Hydroxy-2-oxoglutarate <-> Glyoxalate + Pyruvate in the cytosol. 4-Hydroxy-2-oxoglutarate glyoxylate-lyase (EC 4.1.3.16, 4.1.3.42), encoded by peg_166 or peg_2004 or peg_1853 or peg_3527.
- 2 Glyoxalate + H+ -> Tartronate semialdehyde + CO2 in the cytosol. Glyoxylate carboxy-lyase (dimerizing) (EC 4.1.1.47), encoded by peg_4532.
- Hydroxypyruvate <-> Tartronate semialdehyde in the cytosol. Hydroxypyruvate ketol-isomerase (EC 5.3.1.22), encoded by peg_4531.
- Glycerate + NADP <-> NADPH + Tartronate semialdehyde + H+ in the cytosol. (R)-Glycerate:NADP+ oxidoreductase (EC 1.1.1.60), encoded by peg_4530.
- Glycerate + NAD <-> NADH + Tartronate semialdehyde + H+ in the cytosol. (R)-Glycerate:NAD+ oxidoreductase (EC 1.1.1.60), encoded by peg_4530.
- H2O + 2-Phosphoglycolate -> Phosphate + Glycolate + H+ in the cytosol. 2-Phosphoglycolate phosphohydrolase (EC 3.1.3.18), encoded by peg_2510.
- NADP + (R)-3-Hydroxybutanoyl-CoA <-> NADPH + Acetoacetyl-CoA + H+ in the cytosol. (R)-3-Hydroxybutanoyl-CoA:NADP+ oxidoreductase (EC 1.1.1.36), encoded by peg_1958 or peg_369.
- 10-Formyltetrahydrofolate + H2O -> Formate + H+ + Tetrahydrofolate in the cytosol. 10-Formyltetrahydrofolate amidohydrolase (EC 3.5.1.10), encoded by peg_3304 or peg_3702.
- NAD + Formate -> NADH + CO2 in the cytosol. Formate:NAD+ oxidoreductase (EC 1.17.1.9, 1.2.1.2), encoded by peg_4131.
- 2 H2O2 -> 2 H2O + O2 in the cytosol. hydrogen-peroxide:hydrogen-peroxide oxidoreductase (EC 1.11.1.21, 1.11.1.6), encoded by peg_298.

Genes: GAP, peg_2962, peg_166, peg_2004, peg_1853, peg_3527, peg_2510, peg_4531, peg_4131, peg_1958, peg_369, peg_4530, peg_3304, peg_3702, peg_4532, peg_298

Subsystem: Glyoxylate and dicarboxylate metabolism